Lactobacillus rhamnosus strain CLS17 (Tjmoutinho/Lactobacillus): Primary bile acid biosynthesis
Organism: Lacticaseibacillus rhamnosus
6 reactions and 2 genes.
The model file names no subsystems; reactions are grouped by the subsystem or pathway that their identifiers have in BiGG, VMH, KEGG or MetaCyc, so a group may be only a fragment of its pathway.

1. chenodeoxycholoyltaurine amidohydrolase, EC 3.5.1.24, 3.5.1.74
   H2O + Taurochenodeoxycholate ⇌ Taurine + Chenodiol  (cytosol)
   Genes: 47715__SBML_DOTYSBML_DOT__peg_._2839

2. Taurocholate amidohydrolase, EC 3.5.1.24
   H2O + Taurocholate ⇌ Taurine + Cholate  (cytosol)
   Genes: 47715__SBML_DOTYSBML_DOT__peg_._2839

3. Glycocholate amidohydrolase, EC 3.5.1.24
   H2O + Glycocholate ⇌ Glycine + Cholate  (cytosol)
   Genes: 47715__SBML_DOTYSBML_DOT__peg_._2839

4. Glycochenodeoxycholate amidohydrolase, EC 3.5.1.24
   H2O + Glycochenodeoxycholate ⇌ Glycine + Chenodiol  (cytosol)
   Genes: 47715__SBML_DOTYSBML_DOT__peg_._2839

5. 3alpha,7alpha,12alpha-trihydroxy-5beta-cholanoyl-CoA:propanoyl-CoA C-acyltransferase, EC 2.3.1.176
   Propionyl-CoA + Choloyl-CoA ⇌ CoA + 3alpha,7alpha,12alpha-Trihydroxy-5beta-24-oxocholestanoyl-CoA  (cytosol)
   Genes: 47715__SBML_DOTYSBML_DOT__peg_._1816

6. Propanoyl-CoA:acetyl-CoA C-acyltransferase, EC 2.3.1.176
   Propionyl-CoA + Chenodeoxycholoyl-CoA ⇌ CoA + 3alpha,7alpha-Dihydroxy-5beta-24-oxocholestanoyl-CoA  (cytosol)
   Genes: 47715__SBML_DOTYSBML_DOT__peg_._1816